Terpenoid backbone biosynthesis in Corynebacterium vitaeruminis DSM 20294
Subsystem of KBase model GCF_000550805.1, a genome-scale metabolic model of Corynebacterium vitaeruminis DSM 20294. It holds 13 reactions and 9 genes.
The model file names no subsystems; reactions are grouped by the subsystem or pathway that their identifiers have in BiGG, VMH, KEGG or MetaCyc, so a group may be only a fragment of its pathway.

1. dimethyallyl diphosphate:NADP+ oxidoreductase, EC 1.17.1.2
   NADPH + H+ + 1-Hydroxy-2-methyl-2-butenyl 4-diphosphate -> H2O + NADP + DMAPP  (cytosol)
   Genes: B843_RS05125
   KEGG R07219

2. Isopentenyl-diphosphate delta3-delta2-isomerase, EC 5.3.3.2
   Isopentenyldiphosphate <-> DMAPP  (cytosol)
   Genes: B843_RS09710
   KEGG R01123

3. Dimethylallyl-diphosphate:isopentenyl-diphosphate, EC 2.5.1.1
   Isopentenyldiphosphate + DMAPP -> PPi + H+ + Geranyldiphosphate  (cytosol)
   Genes: B843_RS10405 and B843_RS09120
   KEGG R01658

4. Geranyl-diphosphate:isopentenyl-diphosphate geranyltrans-transferase, EC 2.5.1.10
   Isopentenyldiphosphate + Geranyldiphosphate -> PPi + H+ + Farnesyldiphosphate  (cytosol)
   Genes: B843_RS02050 or (B843_RS10405 and B843_RS09120)
   KEGG R02003

5. trans,trans-Farnesyl-diphosphate:isopentenyl-diphosphate farnesyltranstransferase, EC 2.5.1.29
   Isopentenyldiphosphate + Farnesyldiphosphate -> PPi + H+ + Geranylgeranyl diphosphate  (cytosol)
   Genes: B843_RS02050 or (B843_RS10405 and B843_RS09120)
   KEGG R02061

6. Undecaprenyl diphosphate synthase, EC 2.5.1.31
   8 Isopentenyldiphosphate + Farnesyldiphosphate -> 8 PPi + 8 H+ + Bactoprenyl diphosphate  (cytosol)

7. 1-Deoxy-D-xylulose-5-phosphate isomeroreductase, EC 1.1.1.267
   NADP + 2-C-methyl-D-erythritol4-phosphate <-> NADPH + H+ + 1-deoxy-D-xylulose5-phosphate  (cytosol)
   Genes: B843_RS08455
   KEGG R05688

8. 1-hydroxy-2-methyl-2-(E)-butenyl 4-diphosphate reductase (dmpp), EC 1.17.1.2
   NADH + H+ + 1-Hydroxy-2-methyl-2-butenyl 4-diphosphate -> H2O + NAD + DMAPP  (cytosol)
   Genes: B843_RS05125
   KEGG R08210

9. isopentenyl-diphosphate:NAD+ oxidoreductase, EC 1.17.1.2
   NADH + H+ + 1-Hydroxy-2-methyl-2-butenyl 4-diphosphate -> H2O + NAD + Isopentenyldiphosphate  (cytosol)
   Genes: B843_RS05125
   KEGG R08209

10. CTP: 2-C-Methyl-D-erythritol 4-phosphate cytidylyltransferase, EC 2.7.7.60
   CTP + 2-C-methyl-D-erythritol4-phosphate <-> PPi + 4--cytidine5-diphospho-2-C-methyl-D-erythritol  (cytosol)
   Genes: B843_RS11220
   KEGG R05633

11. ATP:4-(Cytidine 5'-diphospho)-2-C-methyl-D-erythritol 2-phosphotransferase, EC 2.7.1.148
   ATP + 4--cytidine5-diphospho-2-C-methyl-D-erythritol <-> ADP + H+ + 2-phospho-4--cytidine5-diphospho-2-C-methyl-D-erythritol  (cytosol)
   Genes: B843_RS04690
   KEGG R05634

12. 2-Phospho-4-(cytidine 5'-diphospho)-2-C-methyl-D-erythritol CMP-lyase (cyclizing), EC 4.6.1.12
   2-phospho-4--cytidine5-diphospho-2-C-methyl-D-erythritol <-> CMP + 2-C-methyl-D-erythritol2-4-cyclodiphosphate  (cytosol)
   Genes: B843_RS11215
   KEGG R05637

13. isopentenyl-diphosphate:NAD(P)+ oxidoreductase, EC 1.17.1.2
   NADPH + H+ + 1-Hydroxy-2-methyl-2-butenyl 4-diphosphate -> H2O + NADP + Isopentenyldiphosphate  (cytosol)
   Genes: B843_RS05125
   KEGG R05884

Genes: B843_RS05125, B843_RS02050, B843_RS10405, B843_RS09120, B843_RS08455, B843_RS09710, B843_RS11215, B843_RS04690, B843_RS11220